One subsystem of agita_genomic (mishakula-group/Dechloromonas_agitata_GSM), a genome-scale metabolic model of an organism or community that the file does not name: 3 reactions and 1 gene.

1. 4-hydroxy-4-methyl-2-oxoglutarate pyruvate-lyase (pyruvate-forming), EC 4.1.3.17
   Parapyruvate <-> 2 Pyruvate-c0  (cytosol)
   Genes: NZ_KI912532_1_3464322_3464807
   KEGG R00008; MetaNetX MNXR106336

2. 4-carboxy-4-hydroxy-2-oxoadipate oxaloacetate-lyase (pyruvate-forming), EC 4.1.3.17
   4-Carboxy-4-hydroxy-2-oxoadipate <-> Pyruvate-c0 + Oxaloacetate-c0  (cytosol)
   Genes: NZ_KI912532_1_3464322_3464807
   KEGG R00350; MetaNetX MNXR106486

3. 4-oxalcitromalate aldolase, EC 4.1.3.17
   4-oxalcitromalate-c0 <-> Pyruvate-c0 + Oxaloacetate-c0  (cytosol)
   Genes: NZ_KI912532_1_3464322_3464807

Subsystem: gallate degradation II